Lactobacillus casei strain LC5 (Tjmoutinho/Lactobacillus): Nicotinate and nicotinamide metabolism
Organism: Lacticaseibacillus casei
10 reactions and 9 genes.
The model file names no subsystems; reactions are grouped by the subsystem or pathway that their identifiers have in BiGG, VMH, KEGG or MetaCyc, so a group may be only a fragment of its pathway.

reaction | equation | compartment | EC | gene rule | PMID
N-Ribosylnicotinamide:orthophosphate ribosyltransferase | Phosphate + N-Ribosylnicotinamide ⇌ H+ + Nicotinamide + Ribose 1-phosphate | cytosol | 2.4.2.1 | 1582__SBML_DOTcSBML_DOT__peg_._288 | -
Nicotinamide amidohydrolase | H2O + Nicotinamide → NH3 + Niacin | cytosol | 3.5.1.19, 3.5.1.4 | 1582__SBML_DOTcSBML_DOT__peg_._2891 | -
Nicotinate D-ribonucleoside:orthophosphate ribosyltransferase | Phosphate + Nicotinate D-ribonucleoside ⇌ H+ + Niacin + Ribose 1-phosphate | cytosol | 2.4.2.1 | 1582__SBML_DOTcSBML_DOT__peg_._288 | -
Nicotinate D-ribonucleotide:diphosphate phosphoribosyltransferase | PPi + Nicotinate ribonucleotide ⇌ PRPP + Niacin | cytosol | 2.4.2.11 | 1582__SBML_DOTcSBML_DOT__peg_._1820 or 1582__SBML_DOTcSBML_DOT__peg_._2890 | -
Nicotinate-nucleotide:pyrophosphate phosphoribosyltransferase (carboxylating) | H+ + PRPP + Quinolinate → CO2 + PPi + Nicotinate ribonucleotide | cytosol | 2.4.2.19 | 1582__SBML_DOTcSBML_DOT__peg_._1098 | -
ATP:nicotinamide-nucleotide adenylyltransferase | ATP + Nicotinate ribonucleotide ⇌ PPi + Deamido-NAD | cytosol | 2.7.7.1, 2.7.7.18 | 1582__SBML_DOTcSBML_DOT__peg_._1695 or 1582__SBML_DOTcSBML_DOT__peg_._1695 | -
deamido-NAD+:ammonia ligase (AMP-forming) | ATP + NH3 + Deamido-NAD → NAD + PPi + AMP + 2 H+ | cytosol | 6.3.1.5, 6.3.5.1 | 1582__SBML_DOTcSBML_DOT__peg_._1818 | -
ATP:N-ribosylnicotinamide 5'-phosphotransferase | ATP + N-Ribosylnicotinamide ⇌ ADP + H+ + Nicotinamide ribonucleotide | cytosol | 2.7.1.22 | 1582__SBML_DOTcSBML_DOT__peg_._1573 | -
ATP:nicotinamide-nucleotide adenylyltransferase | ATP + Nicotinamide ribonucleotide ⇌ NAD + PPi | cytosol | 2.7.7.1, 2.7.7.18 | 1582__SBML_DOTcSBML_DOT__peg_._1695 | -
ATP:NAD+ 2'-phosphotransferase | ATP + NAD ⇌ NADP + ADP + H+ | cytosol | 2.7.1.23 | 1582__SBML_DOTcSBML_DOT__peg_._876 | -